Gut microbiome atlas model msp_0858: Phenylalanine metabolism
Organism: [Clostridium] sp. CAG:433 (metagenomic species pangenome msp_0858)
3 reactions.
The model file names no subsystems; reactions are grouped by the subsystem or pathway that their identifiers have in BiGG, VMH, KEGG or MetaCyc, so a group may be only a fragment of its pathway.

reaction | equation | compartment | EC | gene rule | PMID
rxn00493: L-Phenylalanine:2-oxoglutarate aminotransferase | 2-Oxoglutarate + L-Phenylalanine <-> L-Glutamate + Phenylpyruvate | cytosol | 2.6.1.1, 2.6.1.1, 2.6.1.9, 2.6.1.5, 2.6.1.57, 2.6.1.58, 2.6.1.9 | - | -
rxn00540: 4-hydroxy-2-oxopentanoate pyruvate-lyase | Pyruvate + Acetaldehyde <-> 4-Hydroxy-2-oxovalerate | cytosol | 4.1.3.39 | - | -
rxn01426: S-Adenosyl-L-methionine:caffeoyl-CoA 3-O-methyltransferase | S-Adenosyl-L-methionine + Caffeoyl-CoA -> S-Adenosyl-homocysteine + H+ + Feruloyl-CoA | cytosol | 2.1.1.104 | - | -